One subsystem of GCA_051201525.1 (dienerlab/2026_strain_course), a genome-scale metabolic model of an organism or community that the file does not name: 12 reactions and 3 genes.

1. methionine aminotransferase, EC 2.6.1.1, 2.6.1.57, 2.6.1.5, 2.6.1.27
   L-Tyrosine + 4-methylthio 2-oxobutyrate ⇌ L-Methionine + p-hydroxyphenylpyruvate  (cytosol)
   Genes: CP170812_1_1745 or CP170812_1_2144 or CP170812_1_538

2. 2-keto-4-methylthiobutyrate transamination, EC 2.6.1.1, 2.6.1.57, 2.6.1.27
   L-Glutamate + 4-methylthio 2-oxobutyrate ⇌ 2-Oxoglutarate + L-Methionine  (cytosol)
   Genes: CP170812_1_1745 or CP170812_1_2144 or CP170812_1_538

3. L-Aspartate:2-oxoglutarate aminotransferase, EC 2.6.1.1, 2.6.1.57, 2.6.1.27
   2-Oxoglutarate + L-Aspartate ⇌ L-Glutamate + Oxaloacetate  (cytosol)
   Genes: CP170812_1_1745 or CP170812_1_2144 or CP170812_1_538

4. L-Tryptophan:2-oxoglutarate aminotransferase, EC 2.6.1.1, 2.6.1.57, 2.6.1.27
   2-Oxoglutarate + L-Tryptophan ⇌ L-Glutamate + Indolepyruvate  (cytosol)
   Genes: CP170812_1_1745 or CP170812_1_2144 or CP170812_1_538

5. L-Phenylalanine:2-oxoglutarate aminotransferase, EC 2.6.1.1, 2.6.1.57, 2.6.1.27
   2-Oxoglutarate + L-Phenylalanine ⇌ L-Glutamate + Phenylpyruvate  (cytosol)
   Genes: CP170812_1_1745 or CP170812_1_2144 or CP170812_1_538

6. L-Tyrosine:2-oxoglutarate aminotransferase, EC 2.6.1.1, 2.6.1.57, 2.6.1.27
   2-Oxoglutarate + L-Tyrosine ⇌ L-Glutamate + p-hydroxyphenylpyruvate  (cytosol)
   Genes: CP170812_1_1745 or CP170812_1_2144 or CP170812_1_538

7. L-Cysteine:2-oxoglutarate aminotransferase, EC 2.6.1.1, 2.6.1.57, 2.6.1.27
   2-Oxoglutarate + L-Cysteine ⇌ L-Glutamate + Mercaptopyruvate  (cytosol)
   Genes: CP170812_1_1745 or CP170812_1_2144 or CP170812_1_538

8. L-Cysteate:2-oxoglutarate aminotransferase, EC 2.6.1.1, 2.6.1.57, 2.6.1.27
   2-Oxoglutarate + L-Cysteate ⇌ L-Glutamate + 3-Sulfopyruvate  (cytosol)
   Genes: CP170812_1_1745 or CP170812_1_2144 or CP170812_1_538

9. 3-Sulfino-L-alanine:2-oxoglutarate aminotransferase, EC 2.6.1.1, 2.6.1.57, 2.6.1.27
   2-Oxoglutarate + 3-Sulfinoalanine ⇌ L-Glutamate + 3-Sulfinopyruvate  (cytosol)
   Genes: CP170812_1_1745 or CP170812_1_2144 or CP170812_1_538

10. 5-Hydroxy-L-tryptophan:2-oxoglutarate aminotransferase, EC 2.6.1.1, 2.6.1.57, 2.6.1.27
   2-Oxoglutarate + 5-Hydroxy-L-tryptophan ⇌ L-Glutamate + 5-Hydroxyindolepyruvate  (cytosol)
   Genes: CP170812_1_1745 or CP170812_1_2144 or CP170812_1_538

11. L-erythro-4-Hydroxyglutamate:2-oxoglutarate aminotransferase, EC 2.6.1.1, 2.6.1.57, 2.6.1.27
   2-Oxoglutarate + (2S,4R)-2-amino-4-hydroxypentanedioate ⇌ L-Glutamate + (2R)-2-hydroxy-4-oxopentanedioate  (cytosol)
   Genes: CP170812_1_1745 or CP170812_1_2144 or CP170812_1_538

12. L-arogenate:2-oxoglutarate aminotransferase, EC 2.6.1.1, 2.6.1.57, 2.6.1.27
   Oxaloacetate + Pretyrosine ⇌ L-Aspartate + Prephenate  (cytosol)
   Genes: CP170812_1_1745 or CP170812_1_2144 or CP170812_1_538

Subsystem: L-tyrosine degradation II